Glycerophospholipid metabolism - Bifidobacterium animalis subsp. lactis BLC1
KEGG pathway bbc00564
Organism: Bifidobacterium animalis subsp. lactis BLC1 (Prokaryotes > Bacteria > Actinomycetota > Bifidobacterium)
Projected from a reference pathway through KEGG orthologs, so not all of it need apply to this organism.
Class: Metabolism > Lipid metabolism

Reactions:
- Phosphatidate => CDP-diacylglycerol. CTP + Phosphatidate <=> Diphosphate + CDP-diacylglycerol (R01799, EC 2.7.7.41). Catalysed by phosphatidate cytidylyltransferase: BLC1_0742.
- sn-Glycerol 3-phosphate <=> Glycerone phosphate. sn-Glycerol 3-phosphate + NAD+ <=> Glycerone phosphate + NADH + H+ (R00842, EC 1.1.1.94). Catalysed by glycerol-3-phosphate dehydrogenase (NAD(P)+): BLC1_0237.
- 1-Acyl-sn-glycerol 3-phosphate => Phosphatidate. Phosphatidate + CoA <=> 1-Acyl-sn-glycerol 3-phosphate + Acyl-CoA (R02241, EC 2.3.1.51). Catalysed by 1-acyl-sn-glycerol-3-phosphate acyltransferase: BLC1_1063.
- sn-Glycerol 3-phosphate <=> Glycerone phosphate. sn-Glycerol 3-phosphate + NADP+ <=> Glycerone phosphate + NADPH + H+ (R00844, EC 1.1.1.94). Catalysed by glycerol-3-phosphate dehydrogenase (NAD(P)+): BLC1_0237.
- CDP-diacylglycerol => Phosphatidylglycerophosphate. CDP-diacylglycerol + sn-Glycerol 3-phosphate <=> CMP + Phosphatidylglycerophosphate (R01801, EC 2.7.8.5). Catalysed by CDP-diacylglycerol---glycerol-3-phosphate 3-phosphatidyltransferase: BLC1_1074, BLC1_0790.
- CDP-diacylglycerol + Phosphatidylglycerol => Cardiolipin. Phosphatidylglycerol + CDP-diacylglycerol <=> Cardiolipin + CMP (R02030, EC 2.7.8.41). Catalysed by cardiolipin synthase (CMP-forming): BLC1_0759.

Other genes on the map:
- BLC1_0086: lysophospholipase l2 pldb [K01048; EC 3.1.1.5]
